One subsystem of reduced_model_S20 (LewisLabUCSD/iCHO3K), a genome-scale metabolic model of an organism or community that the file does not name: 17 reactions and 19 genes.

1. 3-sulfino-alanine transaminase (irreversible), EC 2.6.1.1
   2-oxoglutarate + 3-sulfino-l-alanine → l-glutamate(1-) + 3-sulfinopyruvate  (cytosol)
   Genes: Got1

2. 3-sulfinopyruvate hydrolase (spotaneous reaction), EC 3.13.1
   h2o + 3-sulfinopyruvate → H+ + pyruvate + sulfite  (cytosol)

3. cysteine transaminase, EC 2.6.1.1, 2.6.1.3
   2-oxoglutarate + l-cysteine ⇌ l-glutamate(1-) + mercaptopyruvate  (cytosol)
   Genes: Got1

4. L-Cysteate:2-oxoglutarate aminotransferase, EC 2.6.1.1
   2-oxoglutarate + l-cysteate ⇌ l-glutamate(1-) + 3-sulfopyruvate  (cytosol)
   Genes: Got1

5. L-sulfolactate dehydrogenase (NAD+), EC 1.1.1.310
   NAD+ + (s)-3-sulfonatolactate(2-) ⇌ H+ + NADH + 3-sulfopyruvate  (cytosol)
   Genes: Mdh1 or Mdh1b

6. 3-mercaptopyruvate sulfurtransferase, EC 2.8.1.2
   mercaptopyruvate + hydrogen cyanide → H+ + pyruvate + thiocyanate  (cytosol)
   Genes: Mpst

7. 3-sulfino-alanine transaminase (irreversible), mitochondrial, EC 2.6.1.1
   2-oxoglutarate + 3-sulfino-l-alanine → l-glutamate(1-) + 3-sulfinopyruvate  (mitochondrion)
   Genes: Got2

8. 3-sulfinopyruvate hydrolase (spotaneous reaction), mitochondrial, EC 3.13.1
   h2o + 3-sulfinopyruvate → pyruvate + H+ + sulfite  (mitochondrion)

9. 3-Mercaptopyruvate:Cyanide Sulfurtransferase
   sulfite + 3-mercaptopyruvate → pyruvate + thiosulfate  (mitochondrion)
   Genes: Mpst or Tst

10. cysteine transaminase (mitochondrial), EC 2.6.1.1, 2.6.1.3
   2-oxoglutarate + l-cysteine ⇌ l-glutamate(1-) + 3-mercaptopyruvate  (mitochondrion)
   Genes: Got2

11. adenosylhomocysteinase
   h2o + s-adenosyl-l-homocysteine ⇌ l-homocysteine + adenosine  (cytosol)
   Genes: Ahcy or Ahcyl1 or Ahcyl2

12. methionine synthase, EC 2.1.1.13
   l-homocysteine + 5-methyltetrahydrofolate → H+ + l-methionine + 5,6,7,8-tetrahydrofolate  (cytosol)
   Genes: Mtr

13. methionine adenosyltransferase, EC 2.5.1.6
   atp c10h12n5o13p3 + h2o + l-methionine → diphosphate + s-adenosyl-l-methionine + phosphate  (cytosol)
   Genes: Mat1a or (Mat2b and Mat2a)

14. GAUGE-R07364
   o2 + 1,2-dihydroxy-5-(methylthio)pent-1-en-3-one ⇌ formate + 4-methylthio-2-oxobutanoate  (cytosol)
   Genes: LOC100754671 or Adi1

15. NADPH:CoA-glutathione oxidoreductase EC:1.8.1.9, EC 1.8.1.10
   NADP+ + 2 l-cysteine ⇌ H+ + NADPH + l-cystine  (cytosol)
   Genes: Txnrd1 or Txnrd2

16. L-sulfolactate transport (cytosol to extracellular)
   (s)-3-sulfonatolactate(2-) [cytosol] → (s)-3-sulfonatolactate(2-) [extracellular space]

17. Putrescine:oxygen oxidoreductase (deaminating), EC 1.4.3.10, 1.4.3.22, 1.4.3.6
   putrescine + o2 + h2o → hydrogen peroxide + ammonium + 4-aminobutanal  (extracellular space)
   Genes: LOC100771382 or LOC100763954

Genes: Got1, Got2, Ahcy, Ahcyl1, Ahcyl2, LOC100754671, Adi1, Mpst, Tst, Mat1a, Mat2b, Mat2a, Mtr, Txnrd1, Txnrd2, Mdh1, Mdh1b, LOC100771382, LOC100763954

Subsystem: METHIONINE AND CYSTEINE METABOLISM